One subsystem of Lactobacillus helveticus CNRZ32 (Tjmoutinho/Lactobacillus), a genome-scale metabolic model of Lactobacillus helveticus CNRZ32: 4 reactions and 3 genes.
The model file names no subsystems; reactions are grouped by the subsystem or pathway that their identifiers have in BiGG, VMH, KEGG or MetaCyc, so a group may be only a fragment of its pathway.

1. beta-D-Galactosyl-1,4-beta-D-glucosylceramide galactohydrolase, EC 3.2.1.23
   H2O + LacCer ⇌ Galactose + Glucocerebroside  (cytosol)
   Genes: 326425_._4_._peg_._1895

2. beta-D-Galactosyl-1,4-beta-D-glucosylceramide galactohydrolase, EC 3.2.1.23
   H2O + LacCer ⇌ beta D-Galactose + Glucocerebroside  (cytosol)
   Genes: 326425_._4_._peg_._1895

3. Sphingomyelin cholinephosphohydrolase, EC 3.1.4.12
   H2O + Sphingomyelin ⇌ H+ + Ceramide + Phosphocholine  (cytosol)
   Genes: 326425_._4_._peg_._1249

4. Acylneuraminyl hydrolase, EC 3.2.1.18
   Neu5Ac + Cerebroside ⇌ H2O + GM4  (cytosol)
   Genes: 326425_._4_._peg_._1148

Genes: 326425_._4_._peg_._1895, 326425_._4_._peg_._1249, 326425_._4_._peg_._1148

Subsystem: Sphingolipid metabolism